One subsystem of GCF_022693485.1 (pascalaldo/bigg_models_data), a genome-scale metabolic model of an organism or community that the file does not name: 13 reactions and 26 genes.
The model file names no subsystems; reactions are grouped by the subsystem or pathway that their identifiers have in BiGG, VMH, KEGG or MetaCyc, so a group may be only a fragment of its pathway.

- Acetate + ATP <-> Acetyl phosphate + ADP in the cytosol. Acetate kinase (EC 2.7.2.1, 2.7.2.15), encoded by CLOINNGCF_022693485_03200.
- Acetyl-CoA + Phosphate <-> Acetyl phosphate + Coenzyme A in the cytosol. Phosphotransacetylase (EC 2.3.1.8), encoded by CLOINNGCF_022693485_18815.
- L-Lactate <-> D-Lactate in the cytosol. Lactate racemase (EC 5.1.2.1), encoded by CLOINNGCF_022693485_20160.
- D-Lactate + Nicotinamide adenine dinucleotide <-> H+ + Nicotinamide adenine dinucleotide - reduced + Pyruvate in the cytosol. D-lactate dehydrogenase (EC 1.1.1.28), encoded by CLOINNGCF_022693485_02020 or CLOINNGCF_022693485_07055.
- Coenzyme A + Pyruvate -> Acetyl-CoA + Formate in the cytosol. Pyruvate formate lyase (EC 2.3.1.54), encoded by CLOINNGCF_022693485_05330 or CLOINNGCF_022693485_22865 or CLOINNGCF_022693485_22870 or (CLOINNGCF_022693485_04440 and CLOINNGCF_022693485_13640) or (CLOINNGCF_022693485_10695 and CLOINNGCF_022693485_10700) or (CLOINNGCF_022693485_13640 and CLOINNGCF_022693485_13885) or (CLOINNGCF_022693485_13645 and CLOINNGCF_022693485_13880).
- Acetaldehyde + Coenzyme A + Nicotinamide adenine dinucleotide <-> Acetyl-CoA + H+ + Nicotinamide adenine dinucleotide - reduced in the cytosol. Acetaldehyde dehydrogenase (acetylating) (EC 1.2.1.10), encoded by CLOINNGCF_022693485_16060 or CLOINNGCF_022693485_18280.
- ATP [cytosol] + H2O [cytosol] + Sodium [cytosol] -> ADP [cytosol] + H+ [cytosol] + Sodium [extracellular space] + Phosphate [cytosol]. Sodium transport out via ABC system (EC 3.6.3.15, 3.6.3.7), encoded by CLOINNGCF_022693485_22455 or (CLOINNGCF_022693485_11090 and CLOINNGCF_022693485_11095 and CLOINNGCF_022693485_11100).
- H+ + Oxaloacetate -> CO2 + Pyruvate in the cytosol. Oxaloacetate decarboxylase (EC 1.1.1.38, 1.1.1.40, 4.1.1.3), encoded by CLOINNGCF_022693485_02690.
- H2O + Methylglyoxal + Nicotinamide adenine dinucleotide -> 2 H+ + Nicotinamide adenine dinucleotide - reduced + Pyruvate in the cytosol. PANO, encoded by CLOINNGCF_022693485_02275.
- Acetaldehyde + H+ + Nicotinamide adenine dinucleotide - reduced <-> Ethanol + Nicotinamide adenine dinucleotide in the cytosol. Alcohol dehydrogenase  reverse rxn  acetaldehyde   ethanol (EC 1.1.1.1, 1.1.1.71), encoded by CLOINNGCF_022693485_18280.
- Ethanol + Nicotinamide adenine dinucleotide <-> Acetaldehyde + H+ + Nicotinamide adenine dinucleotide - reduced in the cytosol. Alcohol dehydrogenase (ethanol) (EC 1.1.1.1, 1.1.1.71), encoded by CLOINNGCF_022693485_16060.
- Reduced glutathione + H+ + Methylglyoxal -> S-lactoyl-glutathione in the cytosol. MLG, encoded by CLOINNGCF_022693485_12200 or CLOINNGCF_022693485_21305.
- H2O + S-lactoyl-glutathione -> Reduced glutathione + 2 H+ + D-Lactate in the cytosol. SLGH, encoded by CLOINNGCF_022693485_06235.

Subsystem: Pyruvate metabolism